Pathway: Carbon metabolism - Macrosteles quadrilineatus (aster leafhopper)
KEGG pathway mqu01200
Organism: Macrosteles quadrilineatus (aster leafhopper) (Eukaryotes > Animals > Insects > other Insecta)
Derived from the reference map by orthology, which does not show that the pathway is active here.
Class: Pathway map

Carbon metabolism is the most basic aspect of life. This map presents an overall view of central carbon metabolism, where the number of carbons is shown for each compound denoted by a circle, excluding a cofactor (CoA, CoM, THF, or THMPT) that is replaced by an asterisk. The map contains carbon utilization pathways of glycolysis (map00010), pentose phosphate pathway (map00030), and citrate cycle (map00020), and six known carbon fixation pathways (map00710 and map00720) as well as some pathways of methane metabolism (map00680). The six carbon fixation pathways are: (1) reductive pentose phosphate cycle (Calvin cycle) in plants and cyanobacteria that perform oxygenic photosynthesis, (2) reductive citrate cycle in photosynthetic green sulfur bacteria and some chemolithoautotrophs, (3) 3-hydroxypropionate bi-cycle in photosynthetic green nonsulfur bacteria, two variants of 4-hydroxybutyrate pathways in Crenarchaeota called (4) hydroxypropionate-hydroxybutyrate cycle and (5) dicarboxylate-hydroxybutyrate cycle, and (6) reductive acetyl-CoA pathway in methanogenic bacteria.

Pentose phosphate pathway (Pentose phosphate cycle) (module M00004, complete in this genome):
1. beta-D-Glucose 6-phosphate => D-Glucono-1,5-lactone 6-phosphate. beta-D-Glucose 6-phosphate + NADP+ <=> D-Glucono-1,5-lactone 6-phosphate + NADPH + H+ (R02736, EC 1.1.1.363, 1.1.1.49). Catalysed by glucose-6-phosphate 1-dehydrogenase: Zw (128997808). Alternatively: beta-D-Glucose 6-phosphate + NAD+ <=> D-Glucono-1,5-lactone 6-phosphate + NADH + H+ (R10907, EC 1.1.1.363). Catalysed by glucose-6-phosphate 1-dehydrogenase: Zw.
2. D-Glucono-1,5-lactone 6-phosphate => 6-Phospho-D-gluconate. D-Glucono-1,5-lactone 6-phosphate + H2O <=> 6-Phospho-D-gluconate (R02035, EC 3.1.1.31). Catalysed by 6-phosphogluconolactonase: 128994655, 129005428.
3. 6-Phospho-D-gluconate => D-Ribulose 5-phosphate. 6-Phospho-D-gluconate + NADP+ <=> D-Ribulose 5-phosphate + CO2 + NADPH + H+ (R01528, EC 1.1.1.44). Catalysed by 6-phosphogluconate dehydrogenase: 128991858, 128991877. Alternatively: 6-Phospho-D-gluconate + NAD+ <=> D-Ribulose 5-phosphate + CO2 + NADH + H+ (R10221, EC 1.1.1.343). Catalysed by 6-phosphogluconate dehydrogenase: 128991858, 128991877.
4. D-Ribulose 5-phosphate <=> D-Xylulose 5-phosphate (R01529, EC 5.1.3.1). Catalysed by ribulose-phosphate 3-epimerase: 128998597, 128998650.
5. From the product of step 3: D-Ribulose 5-phosphate <=> D-Ribose 5-phosphate. D-Ribose 5-phosphate <=> D-Ribulose 5-phosphate (R01056, EC 5.3.1.6). Catalysed by ribose 5-phosphate isomerase A: Rpi (128987238).
6. D-Ribose 5-phosphate + D-Xylulose 5-phosphate <=> Sedoheptulose 7-phosphate + D-Glyceraldehyde 3-phosphate. Sedoheptulose 7-phosphate + D-Glyceraldehyde 3-phosphate <=> D-Ribose 5-phosphate + D-Xylulose 5-phosphate (R01641, EC 2.2.1.1). Catalysed by transketolase: 129005630, 129006012.
7. Sedoheptulose 7-phosphate + D-Glyceraldehyde 3-phosphate <=> D-Erythrose 4-phosphate + D-Fructose 6-phosphate (R08575, EC 2.2.1.2). Catalysed by transaldolase: 128987815, 128988114.
8. D-Erythrose 4-phosphate + D-Xylulose 5-phosphate <=> D-Fructose 6-phosphate + D-Glyceraldehyde 3-phosphate. D-Fructose 6-phosphate + D-Glyceraldehyde 3-phosphate <=> D-Erythrose 4-phosphate + D-Xylulose 5-phosphate (R01067, EC 2.2.1.1). Catalysed by transketolase: 129005630, 129006012.
9. D-Fructose 6-phosphate <=> alpha-D-Glucose 6-phosphate. alpha-D-Glucose 6-phosphate <=> D-Fructose 6-phosphate (R13199, EC 5.3.1.9). Catalysed by glucose-6-phosphate isomerase: 128996044, 129004726.
10. alpha-D-Glucose 6-phosphate <=> beta-D-Glucose 6-phosphate (R02739, EC 5.3.1.9). Catalysed by glucose-6-phosphate isomerase: 128996044, 129004726.

Glycolysis (Embden-Meyerhof pathway), glucose => pyruvate (module M00001, complete in this genome):
1. alpha-D-Glucose => alpha-D-Glucose 6-phosphate. ATP + alpha-D-Glucose <=> ADP + alpha-D-Glucose 6-phosphate (R01786, EC 2.7.1.1). Catalysed by hexokinase: 128986421, 128986504, Hex-A (128987595), 128987656, 128987688. Alternatively: alpha-D-Glucose + ADP <=> alpha-D-Glucose 6-phosphate + AMP (R09085, EC 2.7.1.147). Catalysed by ADP-dependent glucokinase: 128986105.
2. alpha-D-Glucose 6-phosphate <=> D-Fructose 6-phosphate. Reaction R13199 (128996044, 129004726), as in step 9 of module M00004.
3. D-Fructose 6-phosphate => D-Fructose 1,6-bisphosphate. ATP + D-Fructose 6-phosphate <=> ADP + D-Fructose 1,6-bisphosphate (R00756, EC 2.7.1.11). Catalysed by 6-phosphofructokinase 1: Pfk (128988345).
4. D-Fructose 1,6-bisphosphate <=> Glycerone phosphate + D-Glyceraldehyde 3-phosphate (R01068, EC 4.1.2.13). Catalysed by fructose-bisphosphate aldolase, class I: 128998148, 128998222, 129005261.
5. Glycerone phosphate <=> D-Glyceraldehyde 3-phosphate. D-Glyceraldehyde 3-phosphate <=> Glycerone phosphate (R01015, EC 5.3.1.1). Catalysed by triosephosphate isomerase (TIM): Tpi (128991536).
6. D-Glyceraldehyde 3-phosphate <=> 3-Phospho-D-glyceroyl phosphate. D-Glyceraldehyde 3-phosphate + Orthophosphate + NAD+ <=> 3-Phospho-D-glyceroyl phosphate + NADH + H+ (R01061, EC 1.2.1.12). Catalysed by glyceraldehyde 3-phosphate dehydrogenase (phosphorylating): 128989627, 128989903.
7. 3-Phospho-D-glyceroyl phosphate <=> 3-Phospho-D-glycerate. ATP + 3-Phospho-D-glycerate <=> ADP + 3-Phospho-D-glyceroyl phosphate (R01512, EC 2.7.2.3). Catalysed by phosphoglycerate kinase: 128984892, 128985696, 128998243, 129005619.
8. 3-Phospho-D-glycerate <=> 2-Phospho-D-glycerate. 2-Phospho-D-glycerate <=> 3-Phospho-D-glycerate (R01518, EC 5.4.2.11). Catalysed by 2,3-bisphosphoglycerate-dependent phosphoglycerate mutase: 128985100, 128986620.
9. 2-Phospho-D-glycerate <=> Phosphoenolpyruvate. 2-Phospho-D-glycerate <=> Phosphoenolpyruvate + H2O (R00658, EC 4.2.1.11). Catalysed by enolase 1/2/3: Eno (129002152).
10. Phosphoenolpyruvate => Pyruvate. ATP + Pyruvate <=> ADP + Phosphoenolpyruvate (R00200, EC 2.7.1.40). Catalysed by pyruvate kinase: 128982538, 128998040, 128998041, 129000278, 129005049.

Citrate cycle (TCA cycle, Krebs cycle) (module M00009, complete in this genome):
1. Acetyl-CoA + Oxaloacetate <=> Citrate. Citrate + CoA <=> Acetyl-CoA + H2O + Oxaloacetate (R00351, EC 2.3.3.1). Catalysed by citrate synthase: kdn (128991714).
2. Citrate => Isocitrate. Citrate <=> cis-Aconitate + H2O (R01325, EC 4.2.1.3). Catalysed by aconitate hydratase: 128987588, 128999566, 128999661. Then: Isocitrate <=> cis-Aconitate + H2O (R01900, EC 4.2.1.3). Catalysed by aconitate hydratase: 128987588, 128999566, 128999661. Alternatively: Citrate <=> Isocitrate (R01324, EC 4.2.1.3). Catalysed by aconitate hydratase: 128987588, 128999566, 128999661.
3. Isocitrate => 2-Oxoglutarate. Isocitrate + NADP+ <=> Oxalosuccinate + NADPH + H+ (R01899, EC 1.1.1.42). Catalysed by isocitrate dehydrogenase: Idh (128988331), 128993387. Then: Oxalosuccinate <=> 2-Oxoglutarate + CO2 (R00268, EC 1.1.1.42). Catalysed by isocitrate dehydrogenase: Idh, 128993387. Alternatively: Isocitrate + NADP+ <=> 2-Oxoglutarate + CO2 + NADPH + H+ (R00267, EC 1.1.1.42). Catalysed by isocitrate dehydrogenase: Idh, 128993387. Alternatively: Isocitrate + NAD+ <=> 2-Oxoglutarate + CO2 + NADH + H+ (R00709, EC 1.1.1.41). Catalysed by isocitrate dehydrogenase (NAD+): Idh3b (128983384), 128984665, 128992102, 128997981, Idh3a (129002810).
4. 2-Oxoglutarate + Enzyme N6-(lipoyl)lysine => [Dihydrolipoyllysine-residue succinyltransferase] S-succinyldihydrolipoyllysine. 2-Oxoglutarate + Thiamin diphosphate <=> 3-Carboxy-1-hydroxypropyl-ThPP + CO2 (R00621, EC 1.2.4.2). Catalysed by 2-oxoglutarate dehydrogenase E1 component: Nc73EF (128988117). Then: 3-Carboxy-1-hydroxypropyl-ThPP + Enzyme N6-(lipoyl)lysine <=> [Dihydrolipoyllysine-residue succinyltransferase] S-succinyldihydrolipoyllysine + Thiamin diphosphate (R03316, EC 1.2.4.2). Catalysed by 2-oxoglutarate dehydrogenase E1 component: Nc73EF. Alternatively: 2-Oxoglutarate + Enzyme N6-(lipoyl)lysine <=> [Dihydrolipoyllysine-residue succinyltransferase] S-succinyldihydrolipoyllysine + CO2 (R01700, EC 1.2.4.2). Catalysed by 2-oxoglutarate dehydrogenase E1 component: Nc73EF.
5. [Dihydrolipoyllysine-residue succinyltransferase] S-succinyldihydrolipoyllysine => Succinyl-CoA + Enzyme N6-(dihydrolipoyl)lysine. Succinyl-CoA + Enzyme N6-(dihydrolipoyl)lysine <=> CoA + [Dihydrolipoyllysine-residue succinyltransferase] S-succinyldihydrolipoyllysine (R02570, EC 2.3.1.61). Catalysed by 2-oxoglutarate dehydrogenase E2 component (dihydrolipoamide succinyltransferase): 128985970.
6. Enzyme N6-(dihydrolipoyl)lysine => Enzyme N6-(lipoyl)lysine. Enzyme N6-(dihydrolipoyl)lysine + NAD+ <=> Enzyme N6-(lipoyl)lysine + NADH + H+ (R07618, EC 1.8.1.4). Catalysed by dihydrolipoyl dehydrogenase: 128993985, 128994263.
7. Succinyl-CoA <=> Succinate. GTP + Succinate + CoA <=> GDP + Orthophosphate + Succinyl-CoA (R00432, EC 6.2.1.4). Catalysed by succinyl-CoA synthetase alpha subunit: 128982204, Scsalpha1 (128983685); succinyl-CoA synthetase beta subunit: ScsbetaA (128992155), ScsbetaG (128998186). Alternatively: ITP + Succinate + CoA <=> IDP + Orthophosphate + Succinyl-CoA (R00727, EC 6.2.1.4). Catalysed by succinyl-CoA synthetase alpha subunit: 128982204, Scsalpha1; succinyl-CoA synthetase beta subunit: ScsbetaA, ScsbetaG.
8. Succinate <=> Fumarate. Quinone + Succinate <=> Hydroquinone + Fumarate (R02164, EC 1.3.5.1). Catalysed by succinate dehydrogenase (ubiquinone) flavoprotein subunit: 128988372, 128990515; succinate dehydrogenase (ubiquinone) iron-sulfur subunit: 128991834, 128991853; succinate dehydrogenase (ubiquinone) cytochrome b560 subunit: 128993528; succinate dehydrogenase (ubiquinone) membrane anchor subunit: SdhD (128983022).
9. Fumarate <=> (S)-Malate. (S)-Malate <=> Fumarate + H2O (R01082, EC 4.2.1.2). Catalysed by fumarate hydratase, class II: 128986005.
10. (S)-Malate <=> Oxaloacetate. (S)-Malate + NAD+ <=> Oxaloacetate + NADH + H+ (R00342, EC 1.1.1.37). Catalysed by malate dehydrogenase: 128987360, 128987700; malate dehydrogenase: 128998346, 128998390.

Glycine cleavage system (module M00621, complete in this genome):
1. Glycine + Lipoylprotein <=> [Protein]-S8-aminomethyldihydrolipoyllysine + CO2 (R03425, EC 1.4.4.2). Catalysed by glycine cleavage system P protein (glycine dehydrogenase): 128995191, 129005417.
2. [Protein]-S8-aminomethyldihydrolipoyllysine + Tetrahydrofolate <=> Dihydrolipoylprotein + 5,10-Methylenetetrahydrofolate + Ammonia (R04125, EC 2.1.2.10). Catalysed by glycine cleavage system T protein (aminomethyltransferase): 128989937, 128989993.
3. Dihydrolipoylprotein => Lipoylprotein. Dihydrolipoylprotein + NAD+ <=> Lipoylprotein + NADH + H+ (R03815, EC 1.8.1.4). Catalysed by dihydrolipoyl dehydrogenase: 128993985, 128994263.
4. From the substrate of step 2: Glycine + Tetrahydrofolate => Ammonia + 5,10-Methylenetetrahydrofolate. Glycine + Tetrahydrofolate + NAD+ <=> 5,10-Methylenetetrahydrofolate + Ammonia + CO2 + NADH + H+ (R01221, EC 1.4.1.27). Catalysed by glycine cleavage system P protein (glycine dehydrogenase): 128995191, 129005417; dihydrolipoyl dehydrogenase: 128993985, 128994263; glycine cleavage system T protein (aminomethyltransferase): 128989937, 128989993; glycine cleavage system H protein: 128995189, 129005460.

Serine biosynthesis, glycerate-3P => serine (module M00020, complete in this genome):
1. 3-Phospho-D-glycerate => 3-Phosphonooxypyruvate. 3-Phospho-D-glycerate + NAD+ <=> 3-Phosphonooxypyruvate + NADH + H+ (R01513, EC 1.1.1.95). Catalysed by D-3-phosphoglycerate dehydrogenase / 2-oxoglutarate reductase: 128983279, 128991112.
2. 3-Phosphonooxypyruvate => O-Phospho-L-serine. O-Phospho-L-serine + 2-Oxoglutarate <=> 3-Phosphonooxypyruvate + L-Glutamate (R04173, EC 2.6.1.52). Catalysed by phosphoserine aminotransferase: 129002865, 129004005, 129004006.
3. O-Phospho-L-serine => L-Serine. O-Phospho-L-serine + H2O <=> L-Serine + Orthophosphate (R00582, EC 3.1.3.3). Catalysed by phosphoserine phosphatase: aay (128991408).

Reductive pentose phosphate cycle (Calvin cycle) (module M00165, partly present):
1. CO2 + D-Ribulose 1,5-bisphosphate => 3-Phospho-D-glycerate. Reaction R00024. No gene is listed for this step.
2. 3-Phospho-D-glycerate <=> 3-Phospho-D-glyceroyl phosphate. Reaction R01512 (128984892, 128985696, 128998243, 129005619), as in step 7 of module M00001.
3. 3-Phospho-D-glyceroyl phosphate <=> D-Glyceraldehyde 3-phosphate. Reaction R01061 (128989627, 128989903), as in step 6 of module M00001.
4. D-Glyceraldehyde 3-phosphate <=> Glycerone phosphate. Reaction R01015 (Tpi), as in step 5 of module M00001.
5. D-Glyceraldehyde 3-phosphate + Glycerone phosphate <=> D-Fructose 1,6-bisphosphate. Reaction R01068 (128998148, 128998222, 129005261), as in step 4 of module M00001.
6. D-Fructose 1,6-bisphosphate => D-Fructose 6-phosphate. D-Fructose 1,6-bisphosphate + H2O <=> D-Fructose 6-phosphate + Orthophosphate (R00762, EC 3.1.3.11). Catalysed by fructose-1,6-bisphosphatase I: 129002580, 129003937.
7. D-Fructose 6-phosphate + D-Glyceraldehyde 3-phosphate <=> D-Erythrose 4-phosphate + D-Xylulose 5-phosphate. Reaction R01067 (129005630, 129006012), as in step 8 of module M00004.
8. D-Erythrose 4-phosphate + Glycerone phosphate => Sedoheptulose 1,7-bisphosphate. Sedoheptulose 1,7-bisphosphate <=> Glycerone phosphate + D-Erythrose 4-phosphate (R01829, EC 4.1.2.13). Catalysed by fructose-bisphosphate aldolase, class I: 128998148, 128998222, 129005261.
9. From the product of step 7: D-Erythrose 4-phosphate + D-Fructose 6-phosphate <=> Sedoheptulose 7-phosphate + D-Glyceraldehyde 3-phosphate. Reaction R08575 (128987815, 128988114), as in step 7 of module M00004.
10. From the product of step 8: Sedoheptulose 1,7-bisphosphate => Sedoheptulose 7-phosphate. Reaction R01845. No gene is listed for this step.
11. Sedoheptulose 7-phosphate + D-Glyceraldehyde 3-phosphate <=> D-Ribose 5-phosphate + D-Xylulose 5-phosphate. Reaction R01641 (129005630, 129006012), as in step 6 of module M00004.
12. D-Ribose 5-phosphate <=> D-Ribulose 5-phosphate. Reaction R01056 (Rpi), as in step 5 of module M00004.
13. From the product of step 11: D-Xylulose 5-phosphate <=> D-Ribulose 5-phosphate. Reaction R01529 (128998597, 128998650), as in step 4 of module M00004.
14. D-Ribulose 5-phosphate => D-Ribulose 1,5-bisphosphate. Reaction R01523. No gene is listed for this step.

Photorespiration (module M00532, partly present):
1. D-Ribulose 1,5-bisphosphate => 2-Phosphoglycolate + 3-Phospho-D-glycerate. Reaction R03140. No gene is listed for this step.
2. 2-Phosphoglycolate => Glycolate. 2-Phosphoglycolate + H2O <=> Glycolate + Orthophosphate (R01334, EC 3.1.3.18). Catalysed by phosphoglycolate phosphatase: 128989874, 128989875.
3. Glycolate + Oxygen <=> Glyoxylate + Hydrogen peroxide (R00475, EC 1.1.3.15). Catalysed by (S)-2-hydroxy-acid oxidase: Hao (128999963).
4. Hydrogen peroxide => Oxygen. 2 Hydrogen peroxide <=> Oxygen + 2 H2O (R00009, EC 1.11.1.6). Catalysed by catalase: 128993800, 128995623, 128997783.
5. From the product of step 3: Glyoxylate + L-Glutamate => 2-Oxoglutarate + Glycine. Glycine + 2-Oxoglutarate <=> Glyoxylate + L-Glutamate (R00372, EC 2.6.1.44). Catalysed by alanine-glyoxylate transaminase / (R)-3-amino-2-methylpropionate-pyruvate transaminase: 129004308.
  Alternative to step 5: Glyoxylate => Glycine. L-Alanine + Glyoxylate <=> Pyruvate + Glycine (R00369, EC 2.6.1.44). Catalysed by alanine-glyoxylate transaminase / (R)-3-amino-2-methylpropionate-pyruvate transaminase: 129004308.
6. Glycine => L-Serine. 5,10-Methylenetetrahydrofolate + Glycine + H2O <=> Tetrahydrofolate + L-Serine (R00945, EC 2.1.2.1). Catalysed by glycine hydroxymethyltransferase: 128984582, 128999437, 128999840, 129001010, 129001038, 129001123.
7. L-Serine + Glyoxylate => Hydroxypyruvate + Glycine. Reaction R00588. No gene is listed for this step.
8. Hydroxypyruvate => D-Glycerate. Reaction R01388 or R01392. No gene is listed for this step.
9. D-Glycerate => 3-Phospho-D-glycerate. Reaction R01514. No gene is listed for this step.
10. From the product of step 7: Glycine => Ammonia. Reaction R01221 (128995191, 129005417, 128993985, 128994263, 128989937, 128989993, 128995189, 129005460), as in step 4 of module M00621.

Malonate semialdehyde pathway, propanoyl-CoA => acetyl-CoA (module M00013, partly present):
1. Propanoyl-CoA => Propenoyl-CoA. Electron-transferring flavoprotein + Propanoyl-CoA <=> Reduced electron-transferring flavoprotein + Propenoyl-CoA (R04432, EC 1.3.8.1). Catalysed by butyryl-CoA dehydrogenase: 128998100, 128998176.
2. Propenoyl-CoA => 3-Hydroxypropionyl-CoA. 3-Hydroxypropionyl-CoA <=> Propenoyl-CoA + H2O (R03045, EC 4.2.1.17). Catalysed by enoyl-CoA hydratase: 129002562, 129004155.
3. 3-Hydroxypropionyl-CoA => 3-Hydroxypropanoate. 3-Hydroxypropanoate + CoA <=> 3-Hydroxypropionyl-CoA + H2O (R03158, EC 3.1.2.4). Catalysed by 3-hydroxyisobutyryl-CoA hydrolase: 128993309, 129003687.
4. 3-Hydroxypropanoate => 3-Oxopropanoate. Reaction R01608. No gene is listed for this step.
5. 3-Oxopropanoate => Acetyl-CoA. 3-Oxopropanoate + CoA + NAD+ <=> Acetyl-CoA + CO2 + NADH + H+ (R00705, EC 1.2.1.18, 1.2.1.27). Catalysed by malonate-semialdehyde dehydrogenase (acetylating) / methylmalonate-semialdehyde dehydrogenase: 128985503. Alternatively: 3-Oxopropanoate + CoA + NADP+ <=> Acetyl-CoA + CO2 + NADPH + H+ (R00706, EC 1.2.1.18). Catalysed by malonate-semialdehyde dehydrogenase (acetylating) / methylmalonate-semialdehyde dehydrogenase: 128985503.

Further reactions:
  Crotonoyl-CoA <=> (S)-3-Hydroxybutanoyl-CoA. (S)-3-Hydroxybutanoyl-CoA <=> Crotonoyl-CoA + H2O (R03026, EC 4.2.1.17). Catalysed by enoyl-CoA hydratase: 129002562, 129004155.
  Acetoacetyl-CoA <=> Acetyl-CoA. 2 Acetyl-CoA <=> CoA + Acetoacetyl-CoA (R00238, EC 2.3.1.9). Catalysed by acetyl-CoA C-acetyltransferase: Acat1 (128992347), Acat2 (128992749), 128993493.
  Pyruvate => Oxaloacetate. ATP + Pyruvate + HCO3- <=> ADP + Orthophosphate + Oxaloacetate (R00344, EC 6.4.1.1). Catalysed by pyruvate carboxylase: PCB (128986041).
  D-Glycerate => 2-Phospho-D-glycerate. D-Glycerate + ATP <=> 2-Phospho-D-glycerate + ADP (R08572, EC 2.7.1.165). Catalysed by glycerate 2-kinase: 128986234.
  Oxaloacetate <=> L-Aspartate. L-Aspartate + 2-Oxoglutarate <=> Oxaloacetate + L-Glutamate (R00355, EC 2.6.1.1). Catalysed by aspartate aminotransferase, cytoplasmic: Got1 (128985025); aspartate aminotransferase, mitochondrial: Got2 (129000794).
  Pyruvate <=> L-Alanine. L-Alanine + 2-Oxoglutarate <=> Pyruvate + L-Glutamate (R00258, EC 2.6.1.2). Catalysed by alanine transaminase: 129002729, 129002918, 129003917.
  Glycerone => Glycerone phosphate. ATP + Glycerone <=> ADP + Glycerone phosphate (R01011, EC 2.7.1.29). Catalysed by triose/dihydroxyacetone kinase / FAD-AMP lyase (cyclizing): 128982878.
  (S)-Malate <=> Pyruvate + CO2. (S)-Malate + NADP+ <=> Pyruvate + CO2 + NADPH + H+ (R00216, EC 1.1.1.40). Catalysed by malate dehydrogenase (oxaloacetate-decarboxylating)(NADP+): 128988646, 128988755, 128988964, Men-b (128988965), 129000208, 129002809.
  D-Ribose 5-phosphate <=> 5-Phospho-alpha-D-ribose 1-diphosphate. ATP + D-Ribose 5-phosphate <=> AMP + 5-Phospho-alpha-D-ribose 1-diphosphate (R01049, EC 2.7.6.1). Catalysed by ribose-phosphate pyrophosphokinase: 128994312, 128996010.
  2-Oxoglutarate <=> L-Glutamate. L-Glutamate + NADP+ + H2O <=> 2-Oxoglutarate + Ammonia + NADPH + H+ (R00248, EC 1.4.1.3). Catalysed by glutamate dehydrogenase (NAD(P)+): 128985700, 128987108, 128988611, 128988642, 128988700, 128990441.
  Pyruvate => Acetyl-CoA. Pyruvate + CoA + NAD+ <=> Acetyl-CoA + CO2 + NADH + H+ (R00209, EC 1.2.1.104). Catalysed by pyruvate dehydrogenase E1 component subunit alpha: 128983432, 128983451, 129004066, 129005299; pyruvate dehydrogenase E1 component subunit beta: 128997875, 129001195; dihydrolipoyl dehydrogenase: 128993985, 128994263; pyruvate dehydrogenase E2 component (dihydrolipoyllysine-residue acetyltransferase): 128986225, 128990664, 128990668.
  Butanoyl-CoA => Crotonoyl-CoA. Butanoyl-CoA + FAD <=> FADH2 + Crotonoyl-CoA (R01175, EC 1.3.8.1). Catalysed by butyryl-CoA dehydrogenase: 128998100, 128998176.
  2-Oxoglutarate => Succinyl-CoA. 2-Oxoglutarate + CoA + NAD+ <=> Succinyl-CoA + CO2 + NADH + H+ (R08549, EC 1.2.1.105). Catalysed by 2-oxoglutarate dehydrogenase E1 component: Nc73EF; dihydrolipoyl dehydrogenase: 128993985, 128994263; 2-oxoglutarate dehydrogenase E2 component (dihydrolipoamide succinyltransferase): 128985970.
  alpha-D-Glucose 6-phosphate <=> beta-D-Fructose 6-phosphate (R02740, EC 5.3.1.9). Catalysed by glucose-6-phosphate isomerase: 128996044, 129004726.
  L-Serine => Ammonia + Pyruvate. L-Serine <=> Pyruvate + Ammonia (R00220, EC 4.3.1.19). Catalysed by threonine dehydratase: 129002873, 129003996.
  Formaldehyde => Formate. S-(Hydroxymethyl)glutathione + NAD+ <=> S-Formylglutathione + NADH + H+ (R06983, EC 1.1.1.284). Catalysed by S-(hydroxymethyl)glutathione dehydrogenase / alcohol dehydrogenase: Fdh (128983478).
  D-Glucono-1,5-lactone => D-Gluconic acid. D-Glucono-1,5-lactone + H2O <=> D-Gluconic acid (R01519, EC 3.1.1.17). Catalysed by gluconolactonase: 128983262, 128992221, 128992653, 128996104, 128998268, 128999486, 128999542, 129001463, 129001634, 129002355, 129005187.

Modules complete in this genome:
  Serine biosynthesis, glycerate-3P => serine (M00020)
  Citrate cycle, first carbon oxidation, oxaloacetate => 2-oxoglutarate (M00010)
  Citrate cycle, second carbon oxidation, 2-oxoglutarate => oxaloacetate (M00011)
  Glycolysis, core module involving three-carbon compounds (M00002)
  Pentose phosphate pathway (Pentose phosphate cycle) (M00004)
  PRPP biosynthesis, ribose-5P => PRPP (M00005)
  Pentose phosphate pathway, oxidative phase, glucose-6P => ribulose-5P (M00006)
  Glycolysis (Embden-Meyerhof pathway), glucose => pyruvate (M00001)
  Pentose phosphate pathway, non-oxidative phase, fructose-6P => ribose-5P (M00007)
  Citrate cycle (TCA cycle, Krebs cycle) (M00009)
  Glycine cleavage system (M00621)
  Pyruvate oxidation, pyruvate => acetyl-CoA (M00307)
